One subsystem of SRR9220793.asm1 (Gibbons-Lab/2021_microbiome_course_data), a genome-scale metabolic model of an organism or community that the file does not name: 15 reactions and 27 genes.
The model file names no subsystems; reactions are grouped by the subsystem or pathway that their identifiers have in BiGG, VMH, KEGG or MetaCyc, so a group may be only a fragment of its pathway.

reaction | equation | compartment | EC | gene rule | PMID
Glucose 6-phosphate dehydrogenase | D-Glucose 6-phosphate + NADP+ <=> 6-phospho-D-glucono-1,5-lactone + H+ + NADPH | cytosol | 1.1.1.363, 1.1.1.49 | k141_175_74 | -
6-phosphogluconolactonase | 6-phospho-D-glucono-1,5-lactone + H2O => 6-Phospho-D-gluconate + H+ | cytosol | 3.1.1.31 | k141_175_74 or k141_239_32 or k141_251_18 | -
6-phosphogluconate dehydratase | 6-Phospho-D-gluconate => 2-Dehydro-3-deoxy-D-gluconate 6-phosphate + H2O | cytosol | 4.2.1.12 | k141_103_7 or k141_175_75 or k141_218_45 | -
2-dehydro-3-deoxy-phosphogluconate aldolase | 2-Dehydro-3-deoxy-D-gluconate 6-phosphate => Glyceraldehyde 3-phosphate + Pyruvate | cytosol | 4.1.2.14, 4.1.2.55 | k141_175_76 or k141_184_16 | -
Transaldolase | Glyceraldehyde 3-phosphate + Sedoheptulose 7-phosphate <=> D-Erythrose 4-phosphate + D-Fructose 6-phosphate | cytosol | 2.2.1.2 | k141_108_5 or k141_138_2 or k141_7_52 | -
Sedoheptulose 1,7-bisphosphate D-glyceraldehyde-3-phosphate-lyase | Sedoheptulose 1,7-bisphosphate <=> Dihydroxyacetone phosphate + D-Erythrose 4-phosphate | cytosol | 4.1.2.13 | k141_121_13 or k141_188_3 or k141_199_7 or k141_94_41 | -
Transketolase | D-Erythrose 4-phosphate + D-Xylulose 5-phosphate <=> D-Fructose 6-phosphate + Glyceraldehyde 3-phosphate | cytosol | 2.2.1.1 | k141_108_6 or k141_26_43 | -
Transketolase | Alpha-D-Ribose 5-phosphate + D-Xylulose 5-phosphate <=> Glyceraldehyde 3-phosphate + Sedoheptulose 7-phosphate | cytosol | 2.2.1.1 | k141_108_6 or k141_26_43 | -
Phosphofructokinase (s7p) | ATP + Sedoheptulose 7-phosphate => ADP + H+ + Sedoheptulose 1,7-bisphosphate | cytosol | 2.7.1.11 | k141_7_18 | -
Sedoheptulose-bisphosphatase | H2O + Sedoheptulose 1,7-bisphosphate => Phosphate + Sedoheptulose 7-phosphate | cytosol | 3.1.3.11, 3.1.3.37 | k141_7_27 | -
Phosphogluconate dehydrogenase | 6-Phospho-D-gluconate + NADP+ => CO2 + NADPH + D-Ribulose 5-phosphate | cytosol | 1.1.1.351, 1.1.1.44 | k141_178_62 or k141_94_27 | -
Ribulose 5-phosphate 3-epimerase | D-Ribulose 5-phosphate <=> D-Xylulose 5-phosphate | cytosol | 5.1.3.1 | k141_185_171 or k141_185_43 or k141_46_116 | -
Ribose-5-phosphate isomerase | Alpha-D-Ribose 5-phosphate <=> D-Ribulose 5-phosphate | cytosol | 5.3.1.6 | k141_46_110 or k141_87_13 | -
Glucose 6 phosphate isomerase | D-Glucose 6-phosphate <=> Beta D glucose 6 phosphate | cytosol | 5.1.3.15, 5.3.1.9 | k141_228_2 | -
Beta-D-Glucose-6-phosphate NADP+ 1-oxoreductase | Beta D glucose 6 phosphate + NADP+ => 6-phospho-D-glucono-1,5-lactone + H+ + NADPH | cytosol | 1.1.1.363, 1.1.1.49 | k141_175_74 | -

Subsystem: Pentose phosphate pathway